SRR9219958.asm1 (Gibbons-Lab/2021_microbiome_course_data): Pyrimidine catabolism
Organism: an organism or community that the file does not name
6 reactions and 2 genes.
The model file names no subsystems; reactions are grouped by the subsystem or pathway that their identifiers have in BiGG, VMH, KEGG or MetaCyc, so a group may be only a fragment of its pathway.

1. Dihydropyrimidinase (5,6-dihydrouracil), EC 3.5.2.2
   5,6-dihydrouracil + H2O => N-Carbamoyl-beta-alanine + H+  (cytosol)
   Genes: k141_98_35
   Rhea 16121, 16122; KEGG R02269; MetaNetX MNXR97432

2. B-ureidopropionase, EC 3.5.1.6
   N-Carbamoyl-beta-alanine + H2O + 2 H+ => Beta-Alanine + CO2 + Ammonium  (cytosol)
   Rhea 11184, 11185; KEGG R00905; MetaNetX MNXR96347

3. Dihydropyrimidinase (dihydrothymine), EC 3.5.2.2
   5,6-Dihydrothymine + H2O => 3-Ureidoisobutyrate + H+  (cytosol)
   Genes: k141_98_35
   Rhea 37335, 37336; MetaNetX MNXR97433

4. Beta-ureidopropionase (D-3-amino-isobutanoate forming)
   3-Ureidoisobutyrate + H2O + 2 H+ => D-3-Amino-isobutanoate + CO2 + Ammonium  (cytosol)
   MetaNetX MNXR96346

5. Dihydrouracil dehydrogenase (NADP), EC 1.3.1.2
   5,6-dihydrouracil + NADP+ <=> H+ + NADPH + Uracil  (cytosol)
   Genes: k141_70_6
   Rhea 18093, 18094; KEGG R00978; MetaNetX MNXR97814

6. Dihydrothymin dehydrogenase (NADP), EC 1.3.1.2
   5,6-Dihydrothymine + NADP+ <=> H+ + NADPH + Thymine  (cytosol)
   Genes: k141_70_6
   MetaNetX MNXR97815

Genes: k141_98_35, k141_70_6